Path2Models BMID000000142426: beta-Alanine metabolism
Organism: Staphylococcus aureus (strain JKD6008)
4 reactions and 3 genes.
The model assigns no subsystems; reactions are grouped by the KEGG pathway of their KEGG reaction, so a group may be only a fragment of its pathway. Arrows are two-way because the pipeline did not curate directions.

reaction | equation | compartment | EC | gene rule | PMID
beta-alanine:2-oxoglutarate aminotransferase | 3-oxopropanoate + L-glutamate ⇌ beta-alanine zwitterion + 2-oxoglutarate | intracellular | 2.6.1.19, 2.6.1.55 | SAA6008_02661 | -
(R)-Pantoate:beta-alanine ligase (AMP-forming) | H(+) + diphosphate(3-) + AMP + (R)-pantothenate ⇌ beta-alanine zwitterion + ATP + (R)-pantoate | intracellular | 6.3.2.1 | SAA6008_02655 | -
L-aspartate 1-carboxy-lyase (beta-alanine-forming) | H(+) + L-aspartate(1-) ⇌ CO(2) + beta-alanine zwitterion | intracellular | 4.1.1.11, 4.1.1.15 | SAA6008_02654 | -
L-Alanine:3-oxopropanoate aminotransferase | 3-oxopropanoate + L-alanine zwitterion ⇌ beta-alanine zwitterion + pyruvate | intracellular | 2.6.1.18 | SAA6008_02661 | -

Genes: SAA6008_02661, SAA6008_02655, SAA6008_02654